Carbon fixation in photosynthetic organisms in Neisseria meningitidis serogroup B (strain NZ-05/33)
Subsystem of Path2Models BMID000000142612, a genome-scale metabolic model of Neisseria meningitidis serogroup B (strain NZ-05/33). It holds 17 reactions and 12 genes.
The model assigns no subsystems; reactions are grouped by the KEGG pathway of their KEGG reaction, so a group may be only a fragment of its pathway. Arrows are two-way because the pipeline did not curate directions.

1. D-fructose-1,6-bisphosphate D-glyceraldehyde-3-phosphate-lyase (glycerone-phosphate-forming) (MNXR2184_i), EC 4.1.2.13
   D-fructofuranose 1,6-bisphosphate(4-) <=> D-glyceraldehyde 3-phosphate + glycerone phosphate  (intracellular)
   Genes: NMBNZ0533_0458

2. D-glyceraldehyde-3-phosphate:NAD+ oxidoreductase (phosphorylating) (MNXR2549_i), EC 1.2.1.12, 1.2.1.13, 1.2.1.59
   H(+) + NADH(2-) + 3-phosphonato-D-glyceroyl phosphate(4-) <=> D-glyceraldehyde 3-phosphate + NAD(+) + phosphate  (intracellular)
   Genes: NMBNZ0533_0209 or NMBNZ0533_2085

3. D-glyceraldehyde-3-phosphate aldose-ketose-isomerase (MNXR5115_i), EC 5.3.1.1
   glycerone phosphate <=> D-glyceraldehyde 3-phosphate  (intracellular)
   Genes: NMBNZ0533_0441

4. Sedoheptulose-7-phosphate:D-glyceraldehyde-3-phosphate glycolaldehyde transferase (MNXR56324_i), EC 2.2.1.1
   sedoheptulose 7-phosphate(2-) + D-glyceraldehyde 3-phosphate <=> D-xylulose 5-phosphate(2-) + D-ribose 5-phosphate  (intracellular)
   Genes: NMBNZ0533_1437

5. D-ribose-5-phosphate aldose-ketose-isomerase (MNXR55894_i), EC 5.3.1.20, 5.3.1.6
   D-ribulose 5-phosphate(2-) <=> D-ribose 5-phosphate  (intracellular)
   Genes: NMBNZ0533_1486

6. D-Ribulose-5-phosphate 3-epimerase (MNXR4653_i), EC 5.1.3.1
   D-xylulose 5-phosphate(2-) <=> D-ribulose 5-phosphate(2-)  (intracellular)
   Genes: NMBNZ0533_1210

7. D-Fructose 6-phosphate:D-glyceraldehyde-3-phosphate glycolaldehyde transferase (MNXR35646_i), EC 2.2.1.1
   D-xylulose 5-phosphate(2-) + D-erythrose 4-phosphate(2-) <=> D-glyceraldehyde 3-phosphate + beta-D-fructofuranose 6-phosphate(2-)  (intracellular)
   Genes: NMBNZ0533_1437

8. D-glyceraldehyde-3-phosphate:NADP+ oxidoreductase (phosphorylating) (MNXR2550_i), EC 1.2.1.13, 1.2.1.59
   H(+) + 3-phosphonato-D-glyceroyl phosphate(4-) + NADPH <=> NADP(+) + D-glyceraldehyde 3-phosphate + phosphate  (intracellular)
   Genes: NMBNZ0533_0209 or NMBNZ0533_2085

9. (S)-Malate:NADP+ oxidoreductase(oxaloacetate-decarboxylating) (MNXR3471_i), EC 1.1.1.38, 1.1.1.39, 1.1.1.40, 4.1.1.3
   CO(2) + pyruvate + NADPH <=> NADP(+) + (S)-malate  (intracellular)
   Genes: NMBNZ0533_0717

10. (S)-malate:NAD+ oxidoreductase (decarboxylating) (MNXR3470_i), EC 1.1.1.38, 1.1.1.39, 1.1.1.40, 4.1.1.3
   NAD(+) + (S)-malate <=> NADH(2-) + CO(2) + pyruvate  (intracellular)
   Genes: NMBNZ0533_0717

11. phosphate:oxaloacetate carboxy-lyase (adding phosphate;phosphoenolpyruvate-forming) (MNXR4381_i), EC 4.1.1.31
   H(+) + oxaloacetate + phosphate <=> CO(2) + H2O + phosphoenolpyruvate  (intracellular)
   Genes: NMBNZ0533_1994

12. ATP:oxaloacetate carboxy-lyase (transphosphorylating;phosphoenolpyruvate-forming) (MNXR4383_i), EC 4.1.1.49
   CO(2) + ADP + phosphoenolpyruvate <=> ATP + oxaloacetate  (intracellular)
   Genes: NMBNZ0533_1994

13. L-Aspartate:2-oxoglutarate aminotransferase (MNXR32641_i), EC 2.6.1.1
   oxaloacetate + L-glutamate <=> 2-oxoglutarate + L-aspartate(1-)  (intracellular)
   Genes: NMBNZ0533_1451

14. L-Alanine:2-oxoglutarate aminotransferase (MNXR32635_i), EC 2.6.1.2
   pyruvate + L-glutamate <=> 2-oxoglutarate + L-alanine zwitterion  (intracellular)
   Genes: NMBNZ0533_1451

15. D-Fructose-1,6-bisphosphate 1-phosphohydrolase (MNXR39683_i), EC 3.1.3.11
   H2O + D-fructofuranose 1,6-bisphosphate(4-) <=> beta-D-fructofuranose 6-phosphate(2-) + phosphate  (intracellular)
   Genes: NMBNZ0533_1083

16. Sedoheptulose 1,7-bisphosphate D-glyceraldehyde-3-phosphate-lyase (MNXR2186_i), EC 4.1.2.-, 4.1.2.13
   D-erythrose 4-phosphate(2-) + glycerone phosphate <=> sedoheptulose 1,7-bisphosphate(4-)  (intracellular)
   Genes: NMBNZ0533_0458

17. ATP:3-phospho-D-glycerate 1-phosphotransferase (MNXR4189_i), EC 2.7.2.3
   3-phosphonato-D-glyceroyl phosphate(4-) + ADP <=> 3-phospho-D-glycerate + ATP  (intracellular)
   Genes: NMBNZ0533_0010